One subsystem of metaCycRxns (SysBioChalmers/RAVEN), a genome-scale metabolic model of an organism or community that the file does not name: 11 reactions.

1. RXN-16138, EC 3.1.1.4
   CPD-17355 + H2O → Docosahexaenoic acid + RH + H+

2. RXN66-510
   Docosahexaenoic acid + O2 → (17S)-HpDHA

3. RXN-16206
   (17S)-HpDHA + A(H2) → an oxidized electron carrier + (17S)-hydroxydocosahexaenoate + H2O

4. RXN66-512, EC 1.13.11.34
   (17S)-hydroxydocosahexaenoate + O2 → (4S,17S)-17-hydroxy-4-hydroperoxydocosahexaenoate
   Evidence: PMID 12590139

5. RXN66-513, EC 1.13.11.34
   (4S,17S)-17-hydroxy-4-hydroperoxydocosahexaenoate → 4(5)-epoxy-17S-hydroxy-docosahexaenoate + H2O

6. RXN66-519
   4(5)-epoxy-17S-hydroxy-docosahexaenoate + H2O → (4S,5R,6E,8E,10Z,13Z,15E,17S,19Z)-4,5,17-trihydroxydocosa-6,8,10,13,15,19-hexaenoate

7. RXN66-518
   4(5)-epoxy-17S-hydroxy-docosahexaenoate + H2O → (4S,5Z,7E,9E,11R,13Z,15E,17S,19Z)-4,11,17-trihydroxydocosa-5,7,9,13,15,19-hexaenoate

8. RXN66-511, EC 1.13.11.34
   (17S)-hydroxydocosahexaenoate + O2 → (4Z,7S,8E,10Z,13E,15Z,17S,19Z)7-hydroperoxy-17-hydroxydocosa-4,8,10,13,15,19-hexaenoate

9. RXN66-514, EC 1.13.11.34
   (4Z,7S,8E,10Z,13E,15Z,17S,19Z)7-hydroperoxy-17-hydroxydocosa-4,8,10,13,15,19-hexaenoate → (7S,8S)-epoxy-resolvin + H2O

10. RXN66-516
   (7S,8S)-epoxy-resolvin + H2O → (4Z,7S,8E,10Z,12E,14E,16R,17S,19Z)-7,16,17-trihydroxydocosa-4,8,10,12,14,19-hexaenoate

11. RXN66-515
   (7S,8S)-epoxy-resolvin + H2O → (4Z,7S,8R,9E,11E,13Z,15E,17S,19Z)-7,8,17-trihydroxydocosa-4,9,11,13,15,19-hexaenoate

Subsystem: resolvin D biosynthesis